Reactions with no subsystem in Yersinia pestis CO92 (part 4 of 5)
Subsystem of Yersinia_pestis_CO92_SEED_model (yw595/SEED), a genome-scale metabolic model of Yersinia pestis CO92. It holds 750 reactions and 446 genes.

448. L-Glutamine-ABC transport (rxn05155), EC 3.6.3.21, 7.4.2.1
   H2O [cytosol] + ATP [cytosol] + L-Glutamine [extracellular] -> ADP [cytosol] + Phosphate [cytosol] + L-Glutamine [cytosol] + H+ [cytosol]
   Genes: peg.2562 and peg.2563 and peg.2564

449. 4-hydroxyphenylacetate,NADH:oxygen oxidoreductase (3-hydroxylating) (rxn01945), EC 1.14.13.3
   NADH + O2 + H+ + 4-Hydroxyphenylacetate -> H2O + NAD + Homoprotocatechuate  (cytosol)
   Genes: peg.1852

450. L-Valine-ABC transport (rxn05168), EC 3.6.3.22
   H2O [cytosol] + ATP [cytosol] + L-Valine [extracellular] -> ADP [cytosol] + Phosphate [cytosol] + H+ [cytosol] + L-Valine [cytosol]
   Genes: peg.3767 and peg.3768 and peg.3769 and peg.3770

451. L-valine transport in via proton symport (rxn05669)
   H+ [extracellular] + L-Valine [extracellular] <-> H+ [cytosol] + L-Valine [cytosol]
   Genes: peg.3192

452. Dipeptide transport via ABC system (ala-leu) (rxn05544), EC 3.6.3.23, 3.A.1.5.-
   H2O [cytosol] + ATP [cytosol] + Ala-Leu [extracellular] -> ADP [cytosol] + Phosphate [cytosol] + H+ [cytosol] + Ala-Leu [cytosol]
   Genes: (peg.1385 and peg.1386) or (peg.2241 and peg.2242 and peg.2243 and peg.2244 and peg.2245) or (peg.3140) or (peg.3953 and peg.3954 and peg.3955 and peg.3956 and peg.3957)

453. Deoxyribose transport via ABC system (rxn05549), EC 3.6.3.17
   H2O [cytosol] + ATP [cytosol] + Thyminose [extracellular] -> ADP [cytosol] + Phosphate [cytosol] + H+ [cytosol] + Thyminose [cytosol]
   Genes: (peg.1089 and peg.1090 and peg.189) or (peg.1089 and peg.1090 and peg.3591) or (peg.189 and peg.1893 and peg.1895 and peg.1896) or (peg.189 and peg.3297 and peg.3298 and peg.3300) or (peg.189 and peg.3919 and peg.3920 and peg.3921) or (peg.189 and peg.995 and peg.996) or (peg.1893 and peg.1895 and peg.1896 and peg.3591) or (peg.3297 and peg.3298 and peg.3300 and peg.3591) or (peg.3591 and peg.3919 and peg.3920 and peg.3921) or (peg.3591 and peg.995 and peg.996)

454. Betaine-ABC transport (rxn05181), EC 3.A.1.12.-
   H2O [cytosol] + ATP [cytosol] + BET [extracellular] -> ADP [cytosol] + Phosphate [cytosol] + H+ [cytosol] + BET [cytosol]
   Genes: peg.2683 and peg.2684 and peg.2685

455. betaine (glycine betaine) transport in/out via proton symport (rxn05579), EC 2.A.1.6.-
   H+ [extracellular] + BET [extracellular] <-> H+ [cytosol] + BET [cytosol]
   Genes: peg.2544

456. magnesium transport in/out via permease (no H+) (rxn05616), EC 1.A.35.-.-
   Mg_Mg [extracellular] -> Mg_Mg [cytosol]
   Genes: peg.3801

457. 2,3-Dihydroxy-3-methylbutanoate:NADP+ oxidoreductase (isomerizing) (rxn02186), EC 1.1.1.86
   NADPH + H+ + ALCTT <-> NADP + 2,3-Dihydroxy-isovalerate  (cytosol)
   Genes: peg.3850

458. Gly-Cys ABC transporters (rxn12848), EC 3.A.1.5.-
   H2O [cytosol] + ATP [cytosol] + Gly-Cys [extracellular] -> ADP [cytosol] + Phosphate [cytosol] + Gly-Cys [cytosol]
   Genes: (peg.1385 and peg.1386) or (peg.2241 and peg.2242 and peg.2243 and peg.2244 and peg.2245) or (peg.3140) or (peg.3953 and peg.3954 and peg.3955 and peg.3956 and peg.3957)

459. NAD(P) transhydrogenase (rxn10125), EC 1.6.1.1
   NADH [cytosol] + NADP [cytosol] + 2 H+ [extracellular] <-> NAD [cytosol] + NADPH [cytosol] + 2 H+ [cytosol]
   Genes: (peg.2355 and peg.2356) or (peg.3875)

460. L-methionine R-oxide transport via ABC system (rxn05614)
   H2O [cytosol] + ATP [cytosol] + L-methionine R-oxide [extracellular] -> ADP [cytosol] + Phosphate [cytosol] + H+ [cytosol] + L-methionine R-oxide [cytosol]
   Genes: (peg.1201 and peg.1202 and peg.1203) or (peg.1428 and peg.1429 and peg.1430)

461. choline transport via proton symport (rxn09692)
   H+ [extracellular] + Choline [extracellular] -> H+ [cytosol] + Choline [cytosol]
   Genes: (peg.1293) or (peg.2544)

462. choline dehydrogenase (rxn10770), EC 1.1.1.1
   NAD + Choline <-> NADH + H+ + Betaine aldehyde  (cytosol)
   Genes: peg.1290

463. iron (III) dicitrate transport via ABC system (rxn05557)
   H2O [cytosol] + ATP [cytosol] + 2 Citrate [extracellular] + fe3 [extracellular] -> ADP [cytosol] + Phosphate [cytosol] + H+ [cytosol] + 2 Citrate [cytosol] + fe3 [cytosol]
   Genes: (peg.1422) or (peg.3977)

464. Fe(II):oxygen oxidoreductase (rxn00056), EC 1.16.3.1
   O2 + 4 H+ + 4 Fe2+ <-> 2 H2O + 4 fe3  (cytosol)
   Genes: peg.2560

465. L-Leucine-ABC transport (rxn05161), EC 3.6.3.22
   H2O [cytosol] + ATP [cytosol] + L-Leucine [extracellular] -> ADP [cytosol] + Phosphate [cytosol] + H+ [cytosol] + L-Leucine [cytosol]
   Genes: peg.3767 and peg.3768 and peg.3769 and peg.3770 and peg.3771

466. Hypoxanthine ion-coupled transport (rxn05201)
   H+ [extracellular] + HYXN [extracellular] <-> H+ [cytosol] + HYXN [cytosol]
   Genes: peg.4044

467. ATP:lipoate adenylyltransferase (rxn07584), EC 2.7.7.63
   ATP + H+ + Lipoate <-> PPi + Lipoyl-AMP  (cytosol)
   Genes: peg.2463

468. 2',3'-Cyclic GMP 3'-nucleotidohydrolase (rxn03483), EC 3.1.4.16
   H2O + 2',3'-Cyclic GMP -> Gp  (cytosol)
   Genes: peg.3505

469. NCAIR synthetase and NCAIR mutase (rxn05229)
   ATP + H2CO3 + AIR -> ADP + Phosphate + H+ + 5'-Phosphoribosyl-4-carboxy-5-aminoimidazole  (cytosol)
   Genes: peg.3082 and peg.3083

470. L-rhamnose transport via proton symport (rxn05646)
   H+ [extracellular] + L-Rhamnose [extracellular] <-> H+ [cytosol] + L-Rhamnose [cytosol]
   Genes: peg.500

471. ATP synthase (four protons for one ATP) (rxn10042), EC 3.6.3.14, 7.1.2.2
   ADP [cytosol] + Phosphate [cytosol] + 4 H+ [extracellular] <-> H2O [cytosol] + ATP [cytosol] + 3 H+ [cytosol]
   Genes: (peg.3918) or (peg.4057 and peg.4058 and peg.4059 and peg.4060 and peg.4061 and peg.4062 and peg.4063 and peg.4064 and peg.4065)

472. ATP:Sedoheptulose 7-phosphate 1-phosphotransferase (rxn01343), EC 2.7.1.11
   ATP + Sedoheptulose7-phosphate <-> ADP + Sedoheptulose 1,7-bisphosphate  (cytosol)
   Genes: peg.258

473. Vitamin ABC transport (rxn05187)
   H2O [cytosol] + ATP [cytosol] + Vitamin B12 [extracellular] -> ADP [cytosol] + Phosphate [cytosol] + H+ [cytosol] + Vitamin B12 [cytosol]
   Genes: peg.2472 and peg.2474 and peg.3363

474. SERt2 (rxn05307), EC 2.A.42.-.-
   L-Serine [extracellular] + H+ [extracellular] <-> L-Serine [cytosol] + H+ [cytosol]
   Genes: (peg.1432) or (peg.1939) or (peg.445)

475. L-serine ammonia-lyase (rxn00165), EC 4.3.1.15
   L-Serine -> NH3 + Pyruvate  (cytosol)
   Genes: peg.1854

476. nitric oxide, NADPH2:oxygen oxidoreductase (rxn03991), EC 1.14.12.17
   NADPH + 2 O2 + 2 NO <-> NADP + H+ + 2 Nitrate  (cytosol)
   Genes: peg.2928

477. nitric oxide, NAD(P)H2:oxygen oxidoreductase (rxn03990), EC 1.14.12.17
   NADH + 2 O2 + 2 NO <-> NAD + H+ + 2 Nitrate  (cytosol)
   Genes: peg.2928

478. INSt2r (rxn05316)
   H+ [extracellular] + Inosine [extracellular] <-> H+ [cytosol] + Inosine [cytosol]
   Genes: peg.2993 and peg.597

479. Potassium ABC transporter (rxn10168), EC 3.6.3.10, 3.6.3.12, 7.2.2.d
   H2O [cytosol] + ATP [cytosol] + K+ [extracellular] -> ADP [cytosol] + Phosphate [cytosol] + H+ [cytosol] + K+ [cytosol]
   Genes: peg.2724 and peg.2725 and peg.2726

480. Fe(III)dicitrate-ABC transport (rxn05189), EC 3.6.3.34, 7.2.2.r
   H2O [cytosol] + ATP [cytosol] + Fe(III)dicitrate [extracellular] -> ADP [cytosol] + Phosphate [cytosol] + H+ [cytosol] + Fe(III)dicitrate [cytosol]
   Genes: peg.1422

481. Malate transport via proton symport (2 H) (rxn10153)
   2 H+ [extracellular] + L-Malate [extracellular] <-> 2 H+ [cytosol] + L-Malate [cytosol]
   Genes: peg.3948

482. methanesulfonate transport via ABC system (rxn05621)
   H2O [cytosol] + ATP [cytosol] + methanesulfonate [extracellular] -> ADP [cytosol] + Phosphate [cytosol] + H+ [cytosol] + methanesulfonate [cytosol]
   Genes: peg.3595 and peg.3597 and peg.3598

483. FMNH2-dependent monooxygenase (methanesulfonate) (rxn08468), EC 1.14.14.34
   O2 + FMNH2 + methanesulfonate -> H2O + FMN + Formaldehyde + Sulfite  (cytosol)
   Genes: peg.3596

484. FMNH2:NADP+ oxidoreductase (rxn03975), EC 1.5.1.29
   NADPH + FMN + H+ -> NADP + FMNH2  (cytosol)
   Genes: peg.3594

485. FMNH2-dependent monooxygenase (sulfoacetate) (rxn08471)
   O2 + FMNH2 + Sulfoacetate -> H2O + Glyoxalate + FMN + Sulfite  (cytosol)
   Genes: peg.3596

486. Glycolate:NADP+ oxidoreductase (rxn00324), EC 1.1.1.79
   NADP + Glycolate <-> NADPH + Glyoxalate + H+  (cytosol)
   Genes: GAPFILLING

487. FMNH2:NAD+ oxidoreductase (rxn03974), EC 1.5.1.29
   NADH + FMN + H+ -> NAD + FMNH2  (cytosol)
   Genes: peg.3594

488. FMN-dependent monooxygenase (hexanesulfonate) (rxn10067)
   O2 + FMNH2 + hexanesulfonate -> H2O + FMN + Sulfite + hexanal  (cytosol)
   Genes: peg.3596

489. FMN-dependent monooxygenase (taurine) (rxn05737), EC 1.14.14.5
   O2 + Taurine + FMNH2 -> H2O + FMN + Sulfite + Aminoacetaldehyde  (cytosol)
   Genes: peg.3596

490. FMNH2-dependent monooxygenase (rxn08467), EC 1.14.14.5
   O2 + FMNH2 + Isethionate -> H2O + FMN + Sulfite + Glycolaldehyde  (cytosol)
   Genes: peg.3596

491. glycolaldehyde:NAD+ oxidoreductase (rxn00979), EC 1.2.1.21
   H2O + NAD + Glycolaldehyde <-> NADH + 2 H+ + Glycolate  (cytosol)
   Genes: GAPFILLING

492. FMNH2-dependent monooxygenase (ethanesulfonate) (rxn08469)
   O2 + FMNH2 + ethanesulfonate -> H2O + FMN + Acetaldehyde + Sulfite  (cytosol)
   Genes: peg.3596

493. FMNH2-dependent monooxygenase (butanesulfonate) (rxn08470), EC 1.14.14.5
   O2 + FMNH2 + butanesulfonate -> H2O + FMN + Sulfite + Butanal  (cytosol)
   Genes: peg.3596

494. Orthophosphate-ABC transport (rxn05145), EC 3.6.3.27, 3.A.1.7.-, 7.3.2.1
   H2O [cytosol] + ATP [cytosol] + Phosphate [extracellular] <-> ADP [cytosol] + 2 Phosphate [cytosol] + H+ [cytosol]
   Genes: (peg.2857 and peg.2859 and peg.2858) or (peg.3193) or (peg.4051 and peg.4053 and peg.4054 and peg.4052)

495. 3-Oxooctodecanoyl-ACP:malonyl-[acyl-carrier-protein] C-acyltransferase (decarboxylating) (rxn05460), EC 2.3.1.0
   H+ + hexadecanoyl-acp + Malonyl-acyl-carrierprotein- -> CO2 + ACP + 3-Oxooctodecanoyl-ACP  (cytosol)
   Genes: peg.1694 and peg.1698

496. 3-Hydroxyoctodecanoyl-ACP:NADP+ oxidoreductase (rxn05461), EC 1.1.1.0
   NADPH + H+ + 3-Oxooctodecanoyl-ACP <-> NADP + 3-Hydroxyoctodecanoyl-ACP  (cytosol)
   Genes: peg.1696

497. trans-Octodec-2-enoyl-ACP hydro-lyase (rxn05462), EC 4.2.1.0
   3-Hydroxyoctodecanoyl-ACP <-> H2O + trans-Octodec-2-enoyl-ACP  (cytosol)
   Genes: peg.1184

498. trans-Octodec-2-enoyl-ACP:NAD+ oxidoreductase (A-specific) (rxn05464), EC 1.3.1.0
   NADH + H+ + trans-Octodec-2-enoyl-ACP -> NAD + Octodecanoyl-ACP  (cytosol)
   Genes: GAPFILLING

499. iron (II) transport via ABC system (rxn05555)
   H2O [cytosol] + ATP [cytosol] + Fe2+ [extracellular] -> ADP [cytosol] + Phosphate [cytosol] + H+ [cytosol] + Fe2+ [cytosol]
   Genes: peg.304

500. (S)-3-Hydroxytetradecanoyl-CoA hydro-lyase (rxn03241), EC 4.2.1.17
   (S)-3-Hydroxytetradecanoyl-CoA <-> H2O + (2E)-Tetradecenoyl-CoA  (cytosol)
   Genes: (peg.1562 and peg.1563) or (peg.2780) or (peg.3731)

501. acyl-CoA dehydrogenase (tetradecanoyl-CoA) (rxn10014), EC 1.3.99.3
   NADH + H+ + (2E)-Tetradecenoyl-CoA -> NAD + Myristoyl-CoA  (cytosol)
   Genes: peg.3232

502. arsenite transporter via uniport (rxn05507)
   Arsenite [cytosol] <-> Arsenite [extracellular]
   Genes: peg.3326

503. UDPglucose pyrophosphohydrolase (rxn00212), EC 3.6.1.8
   H2O + UDP-glucose -> Glucose-1-phosphate + UMP  (cytosol)
   Genes: peg.4233 and peg.4234

504. 4-methyl-pentanoyl-ACP:malonyl-[acyl-carrier-protein] C-acyltransferase (decarboxylating) (rxn05413), EC 2.3.1.0
   H+ + Malonyl-acyl-carrierprotein- + 4-methyl-pentanoyl-ACP -> CO2 + ACP + 6-methyl-3-oxo-heptanoyl-ACP  (cytosol)
   Genes: peg.1694 and peg.1698

505. 6-methyl-3-oxo-heptanoyl-ACP:NADP+ oxidoreductase (rxn05414), EC 1.1.1.0
   NADPH + H+ + 6-methyl-3-oxo-heptanoyl-ACP <-> NADP + 6-methyl-3-hydroxy-heptanoyl-ACP  (cytosol)
   Genes: peg.1696

506. 6-methyl-3-hydroxy-heptanoyl-ACP hydro-lyase (rxn05415), EC 4.2.1.0
   6-methyl-3-hydroxy-heptanoyl-ACP <-> H2O + 6-methyl-trans-hept-2-enoyl-ACP  (cytosol)
   Genes: peg.1184

507. Gly-Try ABC transporters (rxn12851), EC 3.A.1.5.-
   H2O [cytosol] + ATP [cytosol] + Gly-Tyr [extracellular] -> ADP [cytosol] + Phosphate [cytosol] + Gly-Tyr [cytosol]
   Genes: (peg.1385 and peg.1386) or (peg.2241 and peg.2242 and peg.2243 and peg.2244 and peg.2245) or (peg.3140) or (peg.3953 and peg.3954 and peg.3955 and peg.3956 and peg.3957)

508. Sulfate-ABC transport (rxn05153), EC 3.6.3.25
   H2O [cytosol] + ATP [cytosol] + Sulfate [extracellular] -> ADP [cytosol] + Phosphate [cytosol] + Sulfate [cytosol] + H+ [cytosol]
   Genes: (peg.3001) or (peg.3020 and peg.3021 and peg.3022 and peg.3023)

509. Sulfate adenyltransferase (rxn09240), EC 2.7.7.4
   H2O + ATP + GTP + Sulfate <-> Phosphate + PPi + GDP + APS  (cytosol)
   Genes: peg.3344 and peg.3345

510. sulfate transport in via proton symport (rxn05651), EC 2.A.53.-.-
   Sulfate [extracellular] + H+ [extracellular] <-> Sulfate [cytosol] + H+ [cytosol]
   Genes: UNIVERSAL

511. 2-Methyl-3-oxopropanoate:NAD+ oxidoreductase (CoA-propanoylating) (rxn00671), EC 1.2.1.27
   NAD + CoA + 3-Oxo-2-methylpropanoate <-> NADH + CO2 + Propionyl-CoA  (cytosol)
   Genes: peg.2621

512. Propanoate:CoA ligase (ADP-forming) (rxn00669), EC 6.2.1.13
   ATP + CoA + Propionate <-> ADP + Phosphate + Propionyl-CoA  (cytosol)
   Genes: peg.419

513. NADH dehydrogenase (ubiquinone-8 & 3.5 protons) (rxn10122), EC 1.6.5.3
   NADH [cytosol] + 4.5 H+ [cytosol] + Ubiquinone-8 [cytosol] <-> NAD [cytosol] + 3.5 H+ [extracellular] + Ubiquinol-8 [cytosol]
   Genes: peg.2590 and peg.2591 and peg.2592 and peg.2593 and peg.2594 and peg.2595 and peg.2596 and peg.2597 and peg.2598 and peg.2599 and peg.2600 and peg.2601 and peg.2602

514. Cytidine ion-coupled transport (rxn05198)
   H+ [extracellular] + Cytidine [extracellular] <-> H+ [cytosol] + Cytidine [cytosol]
   Genes: peg.2993 and peg.597

515. GTP:cytidine 5'-phosphotransferase (rxn00369), EC 2.7.1.48
   GTP + Cytidine <-> GDP + CMP  (cytosol)
   Genes: peg.1626

516. UTP:cytidine 5'-phosphotransferase (rxn00368), EC 2.7.1.48
   UTP + Cytidine <-> UDP + CMP  (cytosol)
   Genes: peg.1626

517. ATP:cytidine 5'-phosphotransferase (rxn00365), EC 2.7.1.48
   ATP + Cytidine <-> ADP + CMP  (cytosol)
   Genes: peg.1626

518. FACOAL140(ISO) (rxn05247), EC 6.2.1.3
   ATP + CoA + H+ + fa1 -> PPi + AMP + fa1coa  (cytosol)
   Genes: (peg.2142) or (peg.695)

519. 3-phenylpropionate transport via proton symport, reversible (rxn10133)
   H+ [extracellular] + Phenylpropanoate [extracellular] <-> H+ [cytosol] + Phenylpropanoate [cytosol]
   Genes: peg.2924

520. deoxyguanosine transport in via proton symport (rxn09688)
   H+ [extracellular] + Deoxyguanosine [extracellular] <-> H+ [cytosol] + Deoxyguanosine [cytosol]
   Genes: peg.2993 and peg.597

521. Isethionate transport via ABC system (rxn05594)
   H2O [cytosol] + ATP [cytosol] + Isethionate [extracellular] -> ADP [cytosol] + Phosphate [cytosol] + H+ [cytosol] + Isethionate [cytosol]
   Genes: peg.3595 and peg.3597 and peg.3598

522. 3-Phospho-D-glyceroyl phosphate phosphohydrolase (rxn01103), EC 3.6.1.7
   H2O + 1,3-Bisphospho-D-glycerate -> Phosphate + 2 H+ + 3-Phosphoglycerate  (cytosol)
   Genes: peg.1553

523. NADH dehydrogenase (ubiquinone-8 ) (rxn08975), EC 1.6.5.2, 1.6.5.3, 1.6.5.9
   NADH + H+ + Ubiquinone-8 -> NAD + Ubiquinol-8  (cytosol)
   Genes: peg.1714

524. Dipeptide transport via ABC system (gly-glu) (rxn05534)
   H2O [cytosol] + ATP [cytosol] + gly-glu-L [extracellular] -> ADP [cytosol] + Phosphate [cytosol] + H+ [cytosol] + gly-glu-L [cytosol]
   Genes: (peg.1385 and peg.1386) or (peg.2241 and peg.2242 and peg.2243 and peg.2244 and peg.2245) or (peg.3140) or (peg.3953 and peg.3954 and peg.3955 and peg.3956 and peg.3957)

525. Spermidine-ABC transport (rxn05175), EC 3.6.3.31
   H2O [cytosol] + ATP [cytosol] + Spermidine [extracellular] -> ADP [cytosol] + Phosphate [cytosol] + H+ [cytosol] + Spermidine [cytosol]
   Genes: peg.1442 and peg.1443 and peg.1444 and peg.1445 and peg.2865 and peg.2866 and peg.2867 and peg.2870

526. Spermidine acetyltransferase (rxn09264), EC 2.3.1.57
   Acetyl-CoA + Spermidine -> CoA + H+ + N1-Acetylspermidine  (cytosol)
   Genes: peg.2856

527. Spermidine acetyltransferase (N8) (rxn09265), EC 2.3.1.57
   Acetyl-CoA + Spermidine -> CoA + H+ + N8-Acetylspermidine  (cytosol)
   Genes: peg.2856

528. manganese transport in via proton symport (rxn05618), EC 2.A.55.-.-
   Mn2+ [extracellular] + H+ [extracellular] -> Mn2+ [cytosol] + H+ [cytosol]
   Genes: peg.2992

529. formate transport in via proton symport (rxn05559)
   Formate [extracellular] + H+ [extracellular] <-> Formate [cytosol] + H+ [cytosol]
   Genes: peg.1493

530. formate dehydrogenase (quinone-8: 2 protons) (rxn10114), EC 1.2.2.1
   Formate [cytosol] + 3 H+ [cytosol] + Ubiquinone-8 [cytosol] -> CO2 [cytosol] + 2 H+ [extracellular] + Ubiquinol-8 [cytosol]
   Genes: peg.4001 and peg.4002 and peg.4290 and peg.508

531. Urea-1-carboxylate amidohydrolase (rxn00002), EC 3.5.1.54
   H2O + 3 H+ + Allophanate -> 2 CO2 + 2 NH3  (cytosol)
   Genes: peg.2732 and peg.4219

532. Manganese-ABC transport (rxn05149), EC 3.6.3.35, 3.A.1.15.-, 7.2.2.c
   H2O [cytosol] + ATP [cytosol] + Mn2+ [extracellular] -> ADP [cytosol] + Phosphate [cytosol] + Mn2+ [cytosol] + H+ [cytosol]
   Genes: peg.2489 and peg.2490 and peg.2491 and peg.2492

533. molybdate transport via ABC system (rxn05619), EC 3.6.3.29, 3.A.1.8.-
   H2O [cytosol] + ATP [cytosol] + Molybdate [extracellular] -> ADP [cytosol] + Phosphate [cytosol] + H+ [cytosol] + Molybdate [cytosol]
   Genes: peg.1270 and peg.1271 and peg.1272

534. Glutathione:hydrogen-peroxide oxidoreductase (rxn00205), EC 1.11.1.9
   H2O2 + 2 GSH -> 2 H2O + Oxidized glutathione  (cytosol)
   Genes: peg.2473

535. glutathione:NADP+ oxidoreductase (rxn00086), EC 1.8.1.7
   NADP + 2 GSH <-> NADPH + H+ + Oxidized glutathione  (cytosol)
   Genes: peg.3933

536. glucuronate transport in via proton symport (rxn05574), EC 2.A.1.14.-
   H+ [extracellular] + Glucuronate [extracellular] <-> H+ [cytosol] + Glucuronate [cytosol]
   Genes: peg.735

537. sulfoacetate transport via ABC system (rxn05656)
   H2O [cytosol] + ATP [cytosol] + Sulfoacetate [extracellular] -> ADP [cytosol] + Phosphate [cytosol] + H+ [cytosol] + Sulfoacetate [cytosol]
   Genes: peg.3595 and peg.3597 and peg.3598

538. (S)-3-Hydroxyhexadecanoyl-CoA:NAD+ oxidoreductase (rxn03239), EC 1.1.1.35
   NAD + (S)-3-Hydroxyhexadecanoyl-CoA <-> NADH + H+ + 3-Oxopalmitoyl-CoA  (cytosol)
   Genes: (peg.2780) or (peg.3731)

539. D-serine transport in/out via proton symport (rxn05649), EC 2.A.3.1.-
   H+ [extracellular] + D-Serine [extracellular] <-> H+ [cytosol] + D-Serine [cytosol]
   Genes: peg.1939

540. (R,R)-Tartrate carboxy-lyase (rxn01285), EC 4.1.1.73
   H+ + Tartrate -> CO2 + Glycerate  (cytosol)
   Genes: peg.2546

541. Uridine ion-coupled transport (rxn05199)
   H+ [extracellular] + Uridine [extracellular] <-> H+ [cytosol] + Uridine [cytosol]
   Genes: peg.2993 and peg.597

542. sn-Glycerol ABC transport (rxn05158), EC 3.6.3.20, 7.6.2.j
   H2O [cytosol] + ATP [cytosol] + Glycerol-3-phosphate [extracellular] -> ADP [cytosol] + Phosphate [cytosol] + H+ [cytosol] + Glycerol-3-phosphate [cytosol]
   Genes: peg.3756 and peg.3757 and peg.3758 and peg.3759

543. L-Histidine-ABC transport (rxn05164), EC 3.6.3.21
   H2O [cytosol] + ATP [cytosol] + L-Histidine [extracellular] -> ADP [cytosol] + Phosphate [cytosol] + H+ [cytosol] + L-Histidine [cytosol]
   Genes: peg.2807 and peg.2808 and peg.2809 and peg.2810

544. potassium transport out via proton antiport (rxn05596), EC 2.A.37.-.-
   H+ [extracellular] + K+ [cytosol] <-> H+ [cytosol] + K+ [extracellular]
   Genes: (peg.3728) or (peg.406)

545. (S)-Hydroxyoctanoyl-CoA:NAD+ oxidoreductase (rxn03246), EC 1.1.1.35
   NAD + (S)-Hydroxyoctanoyl-CoA <-> NADH + H+ + 3-Oxooctanoyl-CoA  (cytosol)
   Genes: (peg.2780) or (peg.3731)

546. 4-Nitrophenyl phosphate phosphohydrolase (rxn02166), EC 3.1.3.1
   H2O + 4-Nitrophenyl phosphate -> Phosphate + H+ + PNP  (cytosol)
   Genes: peg.2351

547. FACOAL150(anteiso) (rxn05248), EC 6.2.1.3
   ATP + CoA + H+ + fa4 -> PPi + AMP + fa4coa  (cytosol)
   Genes: (peg.2142) or (peg.695)

548. (S)-3-hydroxyacyl-CoA:NAD+ oxidoreductase (rxn04750), EC 1.1.1.35
   NAD + (3S)-3-Hydroxyadipyl-CoA <-> NADH + H+ + 3-Oxoadipyl-CoA  (cytosol)
   Genes: (peg.2780) or (peg.3731)

549. (S)-3-Hydroxydodecanoyl-CoA:NAD+ oxidoreductase (rxn03242), EC 1.1.1.35
   NAD + (S)-3-Hydroxydodecanoyl-CoA <-> NADH + H+ + 3-Oxododecanoyl-CoA  (cytosol)
   Genes: (peg.2780) or (peg.3731)

550. Dipeptide transport via ABC system (cgly) (rxn05539), EC 3.6.3.23, 3.A.1.5.-
   H2O [cytosol] + ATP [cytosol] + Cys-Gly [extracellular] -> ADP [cytosol] + Phosphate [cytosol] + H+ [cytosol] + Cys-Gly [cytosol]
   Genes: (peg.1385 and peg.1386) or (peg.2241 and peg.2242 and peg.2243 and peg.2244 and peg.2245) or (peg.3140) or (peg.3953 and peg.3954 and peg.3955 and peg.3956 and peg.3957)

551. Arsenate transporter (rxn05506)
   Arsenate [cytosol] -> Arsenate [extracellular]
   Genes: peg.3326

552. tartrate dehydrogenase (rxn04143), EC 1.1.1.93
   NAD + Tartrate <-> NADH + H+ + Oxaloglycolate  (cytosol)
   Genes: peg.2546

553. meso-Tartaric acid:NAD+ oxidoreductase (rxn01847), EC 1.1.1.93
   NAD + meso-Tartrate <-> NADH + H+ + Oxaloglycolate  (cytosol)
   Genes: peg.2546

554. palmitoyl-lipoteichoic acid synthesis (n=24), linked, N-acetylglucosamine substituted (rxn10307), EC 2.7.8.-
   24 UDP-N-acetylglucosamine + Palmitoyllipoteichoic acid (n=24), linked, unsubstituted <-> 24 UDP + Palmitoyllipoteichoic acid (n=24), linked, N-acetyl-D-glucosamine  (cytosol)
   Genes: peg.3830

555. myristoyl-lipoteichoic acid synthesis (n=24), linked, N-acetylglucosamine substituted (rxn10308), EC 2.7.8.-
   24 UDP-N-acetylglucosamine + Myristoyllipoteichoic acid (n=24), linked, unsubstituted <-> 24 UDP + Myristoyllipoteichoic acid (n=24), linked, N-acetyl-D-glucosamine  (cytosol)
   Genes: peg.3830

556. FACOAL150(ISO) (rxn05249), EC 6.2.1.3
   ATP + CoA + H+ + fa3 -> PPi + AMP + fa3coa  (cytosol)
   Genes: (peg.2142) or (peg.695)

557. rxn03931, EC 3.7.1.-
   H2O + DKDI -> H+ + DKH  (cytosol)
   Genes: peg.2622

558. Thymidine ion-coupled transport (rxn05200)
   H+ [extracellular] + Thymidine [extracellular] <-> H+ [cytosol] + Thymidine [cytosol]
   Genes: peg.2993 and peg.597

559. anteisoheptadecanoyl-lipoteichoic acid synthesis (n=24), linked, N-acetylglucosamine substituted (rxn10311), EC 2.7.8.-
   24 UDP-N-acetylglucosamine + Anteisoheptadecanoyllipoteichoic acid (n=24), linked, unsubstituted <-> 24 UDP + Anteisoheptadecanoyllipoteichoic acid (n=24), linked, N-acetyl-D-glucosamine  (cytosol)
   Genes: peg.3830

560. trans,trans-Farnesyl-diphosphate:isopentenyl-diphosphate (rxn01486), EC 2.5.1.29
   Isopentenyldiphosphate + Farnesyldiphosphate -> PPi + Geranylgeranyl diphosphate  (cytosol)
   Genes: (peg.3167) or (peg.3488)

561. GGTT (rxn05287), EC 2.5.1.81
   Isopentenyldiphosphate + Geranylgeranyl diphosphate -> PPi + pendp  (cytosol)
   Genes: (peg.3167) or (peg.3488)

562. PPTT (rxn03892), EC 2.5.1.33
   Isopentenyldiphosphate + pendp -> PPi + all-trans-Hexaprenyl diphosphate  (cytosol)
   Genes: (peg.3167) or (peg.3488)

563. trans-hexaprenyltranstransferase (rxn03891), EC 2.5.1.30
   Isopentenyldiphosphate + all-trans-Hexaprenyl diphosphate -> PPi + all-trans-Heptaprenyl diphosphate  (cytosol)
   Genes: (peg.3167) or (peg.3488)

564. rxn12008, EC 2.5.1.-
   Isopentenyldiphosphate + all-trans-Heptaprenyl diphosphate -> PPi + Farnesylfarnesylgeraniol  (cytosol)
   Genes: (peg.3167) or (peg.3488)

565. 1,4-dihydroxy-2-naphthoate octaprenyltransferase (rxn08333), EC 2.5.1.74
   H+ + 1-4-Dihydroxy-2-naphthoate + Farnesylfarnesylgeraniol -> CO2 + PPi + 2-Demethylmenaquinol 8  (cytosol)
   Genes: peg.280

566. 12-methyl-tridecanoyl-ACP:malonyl-[acyl-carrier-protein] C-acyltransferase (decarboxylating) (rxn05429), EC 2.3.1.0
   H+ + Malonyl-acyl-carrierprotein- + 12-methyl-tridecanoyl-ACP -> CO2 + ACP + 14-methyl-3-oxo-pentadecanoyl-ACP  (cytosol)
   Genes: peg.1694 and peg.1698

567. 14-methyl-3-oxo-pentadecanoyl-ACP:NADP+ oxidoreductase (rxn05430), EC 1.1.1.0
   NADPH + H+ + 14-methyl-3-oxo-pentadecanoyl-ACP <-> NADP + 14-methyl-3-hydroxy-pentadecanoyl-ACP  (cytosol)
   Genes: peg.1696

568. 14-methyl-3-hydroxy-pentadecanoyl-ACP hydro-lyase (rxn05431), EC 4.2.1.0
   14-methyl-3-hydroxy-pentadecanoyl-ACP <-> H2O + 14-methyl-trans-pentadec-2-enoyl-ACP  (cytosol)
   Genes: peg.1184

569. adenylate kinase (Inorganic triphosphate) (rxn10052), EC 2.7.4.3
   AMP + H+ + Triphosphate <-> ADP + PPi  (cytosol)
   Genes: peg.3112

570. Potassium uptake (rxn05206), EC 1.A.1.-.-
   K+ [extracellular] <-> K+ [cytosol]
   Genes: (peg.3120) or (peg.527)

571. ethanesulfonate transport via ABC system (rxn05552)
   H2O [cytosol] + ATP [cytosol] + ethanesulfonate [extracellular] -> ADP [cytosol] + Phosphate [cytosol] + H+ [cytosol] + ethanesulfonate [cytosol]
   Genes: peg.3595 and peg.3597 and peg.3598

572. Carbonic acid hydro-lyase (rxn00102), EC 4.2.1.1
   H+ + H2CO3 <-> H2O + CO2  (cytosol)
   Genes: (peg.3385) or (peg.959)

573. 5'-nucleotidase (dUMP) (rxn01521), EC 3.1.3.5
   H2O + dUMP -> Phosphate + H+ + Deoxyuridine  (cytosol)
   Genes: (peg.2348) or (peg.3337) or (peg.4233 and peg.4234)

574. deoxyuridine transport in via proton symport (rxn09685)
   H+ [extracellular] + Deoxyuridine [extracellular] <-> H+ [cytosol] + Deoxyuridine [cytosol]
   Genes: peg.2993 and peg.597

575. Dipeptide transport via ABC system (ala-glu) (rxn05541), EC 3.A.1.5.-
   H2O [cytosol] + ATP [cytosol] + ala-L-glu-L [extracellular] -> ADP [cytosol] + Phosphate [cytosol] + H+ [cytosol] + ala-L-glu-L [cytosol]
   Genes: (peg.1385 and peg.1386) or (peg.2241 and peg.2242 and peg.2243 and peg.2244 and peg.2245) or (peg.3140) or (peg.3953 and peg.3954 and peg.3955 and peg.3956 and peg.3957)

576. Dipeptide transport via ABC system (gly-gln) (rxn05547), EC 3.6.3.23, 3.A.1.5.-
   H2O [cytosol] + ATP [cytosol] + Gly-Gln [extracellular] -> ADP [cytosol] + Phosphate [cytosol] + H+ [cytosol] + Gly-Gln [cytosol]
   Genes: (peg.1385 and peg.1386) or (peg.2241 and peg.2242 and peg.2243 and peg.2244 and peg.2245) or (peg.3140) or (peg.3953 and peg.3954 and peg.3955 and peg.3956 and peg.3957)

577. L-Methionine ABC transport (rxn05219), EC 3.6.3.22
   H2O [cytosol] + ATP [cytosol] + L-Methionine [extracellular] -> ADP [cytosol] + Phosphate [cytosol] + L-Methionine [cytosol] + H+ [cytosol]
   Genes: (peg.1201 and peg.1202 and peg.1203) or (peg.1428 and peg.1429 and peg.1430)

578. Branched chain amino acid:H+ symporter (Isoleucine) (rxn05244)
   H+ [extracellular] + L-Isoleucine [extracellular] <-> H+ [cytosol] + L-Isoleucine [cytosol]
   Genes: peg.3192

579. isotetradecanoyl-lipoteichoic acid synthesis (n=24), linked, N-acetylglucosamine substituted (rxn10312), EC 2.7.8.-
   24 UDP-N-acetylglucosamine + Isotetradecanoyllipoteichoic acid (n=24), linked, unsubstituted <-> 24 UDP + Isotetradecanoyllipoteichoic acid (n=24), linked, N-acetyl-D-glucosamine  (cytosol)
   Genes: peg.3830

580. ATP:L-rhamnulose 1-phosphotransferase (rxn01390), EC 2.7.1.5
   ATP + L-Lyxulose <-> ADP + L-Xylulose 1-phosphate  (cytosol)
   Genes: peg.496

581. Dipeptide transport via ABC system (gly-asn) (rxn05546), EC 3.A.1.5.-
   H2O [cytosol] + ATP [cytosol] + gly-asn-L [extracellular] -> ADP [cytosol] + Phosphate [cytosol] + H+ [cytosol] + gly-asn-L [cytosol]
   Genes: (peg.1385 and peg.1386) or (peg.2241 and peg.2242 and peg.2243 and peg.2244 and peg.2245) or (peg.3140) or (peg.3953 and peg.3954 and peg.3955 and peg.3956 and peg.3957)

582. (S)-Hydroxydecanoyl-CoA:NAD+ oxidoreductase (rxn03244), EC 1.1.1.35
   NAD + (S)-Hydroxydecanoyl-CoA <-> NADH + H+ + 3-Oxodecanoyl-CoA  (cytosol)
   Genes: (peg.2780) or (peg.3731)

583. FACOAL170(anteiso) (rxn05251), EC 6.2.1.3
   ATP + CoA + H+ + fa12 -> PPi + AMP + fa12coa  (cytosol)
   Genes: (peg.2142) or (peg.695)

584. cadmium transport out via ABC system (rxn05516), EC 3.6.3.3, 3.6.3.46, 3.A.3.-.-
   H2O [cytosol] + ATP [cytosol] + Cd2+ [cytosol] -> ADP [cytosol] + Phosphate [cytosol] + H+ [cytosol] + Cd2+ [extracellular]
   Genes: (peg.3092) or (peg.3784)

585. cadminum transport out via antiport (rxn05517)
   H+ [extracellular] + K+ [extracellular] + Cd2+ [cytosol] <-> H+ [cytosol] + K+ [cytosol] + Cd2+ [extracellular]
   Genes: peg.1258

586. Maltotriose transport via ABC system (rxn05608), EC 3.6.3.18
   H2O [cytosol] + ATP [cytosol] + Amylotriose [extracellular] -> ADP [cytosol] + Phosphate [cytosol] + H+ [cytosol] + Amylotriose [cytosol]
   Genes: (peg.3678 and peg.3679 and peg.3681 and peg.3682 and peg.3683) or (peg.987) or (peg.991 and peg.992 and peg.993 and peg.994)

587. calcium transport in/out via proton antiporter (rxn05514), EC 2.A.19.-.-
   Ca2+ [cytosol] + H+ [extracellular] <-> Ca2+ [extracellular] + H+ [cytosol]
   Genes: peg.2033

588. Phosphoenolpyruvate:UDP-N-acetyl-D-glucosamine (rxn00461), EC 2.5.1.7
   UDP-N-acetylglucosamine + Phosphoenolpyruvate <-> Phosphate + H+ + UDP-N-acetylglucosamine enolpyruvate  (cytosol)
   Genes: peg.3542

589. UDP-N-acetylmuramate:NADP+ oxidoreductase (rxn02285), EC 1.1.1.158, 1.3.1.98
   NADPH + H+ + UDP-N-acetylglucosamine enolpyruvate -> NADP + UDP-MurNAc  (cytosol)
   Genes: peg.3726

590. cytosine transport in via proton symport (rxn05527)
   H+ [extracellular] + Cytosine [extracellular] <-> H+ [cytosol] + Cytosine [cytosol]
   Genes: peg.1213

591. dihydoorotic acid dehydrogenase (quinone8) (rxn08335), EC 1.3.3.1, 1.3.5.2
   S-Dihydroorotate + Ubiquinone-8 -> Orotate + Ubiquinol-8  (cytosol)
   Genes: peg.1524

592. 6-methyl-heptanoyl-ACP:malonyl-[acyl-carrier-protein] C-acyltransferase (decarboxylating) (rxn05417), EC 2.3.1.0
   H+ + Malonyl-acyl-carrierprotein- + 6-methyl-heptanoyl-ACP -> CO2 + ACP + 8-methyl-3-oxo-nonanoyl-ACP  (cytosol)
   Genes: peg.1694 and peg.1698

593. 8-methyl-3-oxo-nonanoyl-ACP:NADP+ oxidoreductase (rxn05418), EC 1.1.1.0
   NADPH + H+ + 8-methyl-3-oxo-nonanoyl-ACP <-> NADP + 8-methyl-3-hydroxy-nonanoyl-ACP  (cytosol)
   Genes: peg.1696

594. 8-methyl-3-hydroxy-nonanoyl-ACP hydro-lyase (rxn05419), EC 4.2.1.0
   8-methyl-3-hydroxy-nonanoyl-ACP <-> H2O + 8-methyl-trans-non-2-enoyl-ACP  (cytosol)
   Genes: peg.1184

595. FE3t4 (rxn05292)
   fe3 [extracellular] -> fe3 [cytosol]
   Genes: peg.1935 and peg.1936

596. L-methionine S-oxide transport via ABC system (rxn05613)
   H2O [cytosol] + ATP [cytosol] + L-Methionine S-oxide [extracellular] -> ADP [cytosol] + Phosphate [cytosol] + H+ [cytosol] + L-Methionine S-oxide [cytosol]
   Genes: (peg.1201 and peg.1202 and peg.1203) or (peg.1428 and peg.1429 and peg.1430)

597. succinate dehyrdogenase (rxn10126)
   FADH2 + Ubiquinone-8 -> FAD + Ubiquinol-8  (cytosol)
   Genes: (peg.1238 and peg.1239 and peg.1240 and peg.1241) or (peg.523 and peg.524)

598. (S)-Hydroxyhexanoyl-CoA hydro-lyase (rxn03250), EC 4.2.1.17
   (S)-Hydroxyhexanoyl-CoA <-> H2O + (2E)-Hexenoyl-CoA  (cytosol)
   Genes: (peg.1562 and peg.1563) or (peg.2780) or (peg.3731)

599. acyl-CoA dehydrogenase (hexanoyl-CoA) (rxn10010), EC 1.3.99.3
   NADH + H+ + (2E)-Hexenoyl-CoA -> NAD + Hexanoyl-CoA  (cytosol)
   Genes: peg.3232

600. NADPH:NAD+ oxidoreductase (B-specific) (rxn00083), EC 1.6.1.2
   NAD + NADPH <-> NADH + NADP  (cytosol)
   Genes: (peg.2355 and peg.2356) or (peg.3875)

601. Nickel-ABC transport (rxn05174), EC 3.6.3.24, 7.2.2.i
   H2O [cytosol] + ATP [cytosol] + Ni2+ [extracellular] -> ADP [cytosol] + Phosphate [cytosol] + H+ [cytosol] + Ni2+ [cytosol]
   Genes: peg.2707

602. Dipeptide transport via ABC system (gly-asp) (rxn05537), EC 3.6.3.23
   H2O [cytosol] + ATP [cytosol] + gly-asp-L [extracellular] -> ADP [cytosol] + Phosphate [cytosol] + H+ [cytosol] + gly-asp-L [cytosol]
   Genes: (peg.1385 and peg.1386) or (peg.2241 and peg.2242 and peg.2243 and peg.2244 and peg.2245) or (peg.3140) or (peg.3953 and peg.3954 and peg.3955 and peg.3956 and peg.3957)